# Cardiolipin Biosynthesis CL(18:1(9Z)/18:2(9Z,12Z)/14:0/22:6(4Z,7Z,10Z,13Z,16Z,19Z)) (SMP0214779)

Organism: Homo sapiens
Category: Metabolic

## Summary
Cardiolipin (CL) is an important component of the inner mitochondrial membrane where it constitutes about 20% of the total lipid composition. It is essential for the optimal function of numerous enzymes that are involved in mitochondrial energy metabolism (Wikipedia). Cardiolipin biosynthesis occurs mainly in the mitochondria, but there also exists an alternative synthesis route for CDP-diacylglycerol that takes place in the endoplasmic reticulum. This second route may supplement this pathway. All membrane-localized enzymes are coloured dark green in the image. First, dihydroxyacetone phosphate (or glycerone phosphate) from glycolysis is used by the cytosolic enzyme glycerol-3-phosphate dehydrogenase [NAD(+)] to synthesize sn-glycerol 3-phosphate. Second, the mitochondrial outer membrane enzyme glycerol-3-phosphate acyltransferase esterifies an acyl-group to the sn-1 position of sn-glycerol 3-phosphate to form 1-acyl-sn-glycerol 3-phosphate (lysophosphatidic acid or LPA). Third, the enzyme 1-acyl-sn-glycerol-3-phosphate acyltransferase converts LPA into phosphatidic acid (PA or 1,2-diacyl-sn-glycerol 3-phosphate) by esterifying an acyl-group to the sn-2 position of the glycerol backbone. PA is then transferred to the inner mitochondrial membrane to continue cardiolipin synthesis. Fourth, magnesium-dependent phosphatidate cytidylyltransferase catalyzes the conversion of PA into CDP-diacylglycerol. Fifth, CDP-diacylglycerol--glycerol-3-phosphate 3-phosphatidyltransferase synthesizes phosphatidylglycerophosphate (PGP). Sixth, phosphatidylglycerophosphatase and protein-tyrosine phosphatase dephosphorylates PGP to form phosphatidylglycerol (PG). Last, cardiolipin synthase catalyzes the synthesis of cardiolipin by transferring a phosphatidyl group from a second CDP-diacylglycerol to PG. It requires a divalent metal cation cofactor.

## Reactions among these elements
1. Dihydroxyacetone phosphate + NADH => Glycerol 3-phosphate + NAD; enzyme: Glycerol-3-phosphate dehydrogenase [NAD(+)], cytoplasmic (GPD1)
2. Oleoyl-CoA + Glycerol 3-phosphate => Coenzyme A + LysoPA(18:1(9Z)/0:0); enzyme: Glycerol-3-phosphate acyltransferase (GPAM), glycerol-3-phosphate acyltransferase
3. LysoPA(18:1(9Z)/0:0) + Linoleoyl-CoA => PA(18:1(9Z)/18:2(9Z,12Z)) + Coenzyme A; enzyme: 1-Acyl-sn-glycerol-3-phosphate acyltransferase epsilon (AGPAT5)
4. Cytidine triphosphate + PA(18:1(9Z)/18:2(9Z,12Z)) => Pyrophosphate + CDP-DG(18:1(9Z)/18:2(9Z,12Z)); enzyme: Phosphatidate cytidylyltransferase 2 (CDS2)
5. CDP-DG(18:1(9Z)/18:2(9Z,12Z)) + Glycerol 3-phosphate => PGP(18:1(9Z)/18:2(9Z,12Z)) + Cytidine monophosphate; enzyme: CDP-diacylglycerol--glycerol-3-phosphate 3-phosphatidyltransferase, mitochondrial (PGS1)

## Proteins
Glycerol-3-phosphate dehydrogenase [NAD(+)], cytoplasmic (GPD1, P21695); 1-Acyl-sn-glycerol-3-phosphate acyltransferase epsilon (AGPAT5, Q9NUQ2); Phosphatidate cytidylyltransferase 2 (CDS2, O95674); CDP-diacylglycerol--glycerol-3-phosphate 3-phosphatidyltransferase, mitochondrial (PGS1, Q32NB8); Phosphatidylglycerophosphatase and protein-tyrosine phosphatase 1 (PTPMT1, Q8WUK0); Cardiolipin synthase (CRLS1, Q9UJA2); Glycerol-3-phosphate acyltransferase

## Genes in the diagram
GPAM

## Metabolites
CDP-DG(18:1(9Z)/18:2(9Z,12Z)); Coenzyme A; Cytidine monophosphate; Cytidine triphosphate; Dihydroxyacetone phosphate; Glycerol 3-phosphate; Hydrogen Ion; Linoleoyl-CoA; LysoPA(18:1(9Z)/0:0); NAD; NADH; Oleoyl-CoA; PA(18:1(9Z)/18:2(9Z,12Z)); PG(16:0/16:0); PGP(18:1(9Z)/18:2(9Z,12Z)); Phosphate; Pyrophosphate; Water

## References
PMID 16678169, PMID 21173190, PMID 22409430, PMID 18238778, PMID 16460752, PMID 24549054, PMID 7772607, PMID 14702039, PMID 17974005